One subsystem of Lactobacillus salivarius strain KLW007 (Tjmoutinho/Lactobacillus), a genome-scale metabolic model of Ligilactobacillus salivarius: 3 reactions and 1 gene.
The model file names no subsystems; reactions are grouped by the subsystem or pathway that their identifiers have in BiGG, VMH, KEGG or MetaCyc, so a group may be only a fragment of its pathway.

reaction | equation | compartment | EC | gene rule | PMID
rxn07312 | S-Adenosyl-L-methionine + Cycloartenol ⇌ S-Adenosyl-homocysteine + H+ + 24-Methylenecycloartanol | cytosol | 2.1.1.41 | 1624__SBML_DOTaSBML_DOT__peg_._420 | -
S-Adenosyl-L-methionine:zymosterol C-methyltransferase | S-Adenosyl-L-methionine + Zymosterol ⇌ S-Adenosyl-homocysteine + H+ + Fecosterol | cytosol | 2.1.1.41 | 1624__SBML_DOTaSBML_DOT__peg_._420 | -
(S)-2,3-Epoxysqualene mutase (cyclizing, lanosterol-forming) | Lanosterol → Squalene 2,3-oxide | cytosol | 5.4.99.7 | - | -

Subsystem: Steroid biosynthesis